Ascorbate and aldarate metabolism in Escherichia coli 97 0003
Subsystem of AGORA2 Escherichia coli 97 0003, a genome-scale metabolic model of Escherichia coli 97 0003, version 2.01. It holds 8 reactions and 13 genes.

reaction | equation | compartment | EC | gene rule | PMID
2DDPENTHL: 2-Dehydro-3-deoxy-L-arabinonate hydro-lyase | 2-Dehydro-3-deoxy-L-pentonate => 2,5-Dioxopentanoate + H2O | cytosol | 4.2.1.43 | EC970003_RS11245 or WP_000048190.1 or WP_000169624.1 or EC970003_RS11150 | -
ASCBPL: L-ascorbate 6-phosphate lactonase | L-ascorbate-6-phosphate + H2O => 3-keto-L-gulonate-6-phosphate + H+ | cytosol | 3.1.1.- | EC970003_RS00360 | -
GALCTD: galactarate dehydratase | D-Galactarate => 5-Dehydro-4-deoxy-D-glucarate + H2O | cytosol | 4.2.1.42 | EC970003_RS05800 or (EC970003_RS02605 or WP_001226597.1) | -
GLCRAL: 5-dehydro-4-deoxyglucarate aldolase | 5-Dehydro-4-deoxy-D-glucarate => 2-Hydroxy-3-oxopropanoate + Pyruvate | cytosol | 4.1.2.20 | EC970003_RS05810 | -
2DH3DGLCA: 2-dehydro-3-deoxyglucarate aldolase (EC 4.1.2.20) | 2-Hydroxy-3-oxopropanoate + Pyruvate <=> 2-Dehydro-3-deoxy-D-glucarate | cytosol | 4.1.2.20 | EC970003_RS05810 | -
GLCRD: glucarate dehydratase | D-glucarate(2-) => 5-Dehydro-4-deoxy-D-glucarate + H2O | cytosol | 4.2.1.40 | WP_000250627.1 or WP_000098255.1 or EC970003_RS07515 | -
GLCRHL: D-glucarate hydro-lyase | D-glucarate(2-) => 2-Dehydro-3-deoxy-D-glucarate + H2O | cytosol | 4.2.1.40 | EC970003_RS07515 or WP_000098255.1 or WP_000250627.1 | -
LGCN14LACH: L-Gulono-1,4-lactone lactonohydrolase | L-gulono-1,4-lactone + H2O <=> L-gulonate + H+ | cytosol | - | WP_000635546.1 | -

Genes: EC970003_RS11245, WP_000048190.1, WP_000169624.1, EC970003_RS11150, EC970003_RS05810, EC970003_RS00360, EC970003_RS05800, EC970003_RS02605, WP_001226597.1, WP_000250627.1, WP_000098255.1, EC970003_RS07515, WP_000635546.1